One subsystem of 1338035.3 (emmamglass/PATHGENN), a genome-scale metabolic model of Campylobacter jejuni 32488: 6 reactions and 1 gene.
The model file names no subsystems; reactions are grouped by the subsystem or pathway that their identifiers have in BiGG, VMH, KEGG or MetaCyc, so a group may be only a fragment of its pathway.

1. 2-(2'-methylthio)ethylmalate hydroxymutase, EC 5.4.4.-
   2-(2'-Methylthio)ethylmalate <=> 3-(2'-Methylthio)ethylmalate  (cytosol)
   Genes: cje:Cj1717c

2. 2-(3'-methylthio)heptylmalate hydroxymutase, EC 5.4.4.-
   2-(7'-Methylthio)heptylmalate <=> 3-(7'-Methylthio)heptylmalate  (cytosol)
   Genes: cje:Cj1717c

3. 2-(3'-methylthio)butylmalate hydroxymutase, EC 5.4.4.-
   2-(4'-Methylthio)butylmalate <=> 3-(4'-Methylthio)butylmalate  (cytosol)
   Genes: cje:Cj1717c

4. 2-(3'-methylthio)pentylmalate hydroxymutase, EC 5.4.4.-
   2-(5'-Methylthio)pentylmalate <=> 3-(5'-Methylthio)pentylmalate  (cytosol)
   Genes: cje:Cj1717c

5. 2-(3'-methylthio)hexylmalate hydroxymutase, EC 5.4.4.-
   2-(6'-Methylthio)hexylmalate <=> 3-(6'-Methylthio)hexylmalate  (cytosol)
   Genes: cje:Cj1717c

6. 2-(3'-methylthio)propylmalate hydroxymutase, EC 5.4.4.-
   2-(3'-Methylthio)propylmalate <=> 3-(3'-Methylthio)propylmalate  (cytosol)
   Genes: cje:Cj1717c

Subsystem: Glucosinolate biosynthesis